Fructose and mannose metabolism in [Clostridium] sp. 2789STDY5608884 (metagenomic species pangenome msp_0373)
Subsystem of Gut microbiome atlas model msp_0373, a genome-scale metabolic model of [Clostridium] sp. 2789STDY5608884 (metagenomic species pangenome msp_0373). It holds 8 reactions.
The model file names no subsystems; reactions are grouped by the subsystem or pathway that their identifiers have in BiGG, VMH, KEGG or MetaCyc, so a group may be only a fragment of its pathway.

1. D-Glucitol:NAD+ 2-oxidoreductase, EC 1.1.1.14, 1.1.1.15
   NAD + Sorbitol <=> NADH + H+ + D-Fructose  (cytosol)

2. GTP:alpha-D-mannose-1-phosphate guanylyltransferase, EC 2.7.7.13
   GTP + D-Mannose1-phosphate <=> PPi + GDP-mannose  (cytosol)

3. GDPmannose 4,6-hydro-lyase, EC 4.2.1.47
   GDP-mannose => H2O + GDP-4-dehydro-D-rhamnose  (cytosol)

4. GDP-L-fucose:NADP+ 4-oxidoreductase (3,5-epimerizing), EC 1.1.1.271
   NADPH + H+ + GDP-4-dehydro-D-rhamnose => NADP + GDP-L-fucose  (cytosol)

5. ATP:D-fructose-1-phosphate 6-phosphotransferase, EC 2.7.1.56
   ATP + D-fructose-1-phosphate => ADP + D-fructose-1,6-bisphosphate  (cytosol)

6. L-Fuculose-1-phosphate lactaldehyde-lyase, EC 4.1.2.17
   L-Fuculose1-phosphate <=> Glycerone-phosphate + L-Lactaldehyde  (cytosol)

7. D-Fructose 1-phosphate D-glyceraldehyde-3-phosphate-lyase, EC 4.1.2.13
   D-fructose-1-phosphate => Glycerone-phosphate + D-Glyceraldehyde  (cytosol)

8. Protein-N(pai)-phosphohistidine:sugar N(pai)-phosphotransferase, EC 2.7.1.69
   H+ + D-Mannose + Protein N-pros-phosphohistidine => D-mannose-6-phosphate + Protein histidine  (cytosol)